One subsystem of SRR9275559.asm1 (Gibbons-Lab/2021_microbiome_course_data), a genome-scale metabolic model of an organism or community that the file does not name: 28 reactions and 32 genes.
The model file names no subsystems; reactions are grouped by the subsystem or pathway that their identifiers have in BiGG, VMH, KEGG or MetaCyc, so a group may be only a fragment of its pathway.

1. Adenylosuccinate synthase, EC 6.3.4.4
   L-Aspartate + GTP + IMP => N6-(1,2-Dicarboxyethyl)-AMP + GDP + 2 H+ + Phosphate  (cytosol)
   Genes: k141_39_78

2. Adenylsuccinate lyase, EC 4.3.2.2
   N6-(1,2-Dicarboxyethyl)-AMP <=> AMP + Fumarate  (cytosol)
   Genes: k141_58_77 or k141_68_57

3. Adenylosuccinate lyase, EC 4.3.2.2
   (S)-2-[5-Amino-1-(5-phospho-D-ribosyl)imidazole-4-carboxamido]succinate <=> 5-Amino-1-(5-Phospho-D-ribosyl)imidazole-4-carboxamide + Fumarate  (cytosol)
   Genes: k141_58_77 or k141_68_57

4. Phosphoribosylaminoimidazolecarboxamide formyltransferase, EC 2.1.2.3
   10-Formyltetrahydrofolate + 5-Amino-1-(5-Phospho-D-ribosyl)imidazole-4-carboxamide <=> 5-Formamido-1-(5-phospho-D-ribosyl)imidazole-4-carboxamide + 5,6,7,8-Tetrahydrofolate  (cytosol)
   Genes: k141_62_4

5. IMP cyclohydrolase, EC 2.1.2.3, 3.5.4.10
   H2O + IMP <=> 5-Formamido-1-(5-phospho-D-ribosyl)imidazole-4-carboxamide  (cytosol)
   Genes: k141_62_4

6. Phosphoribosylglycinamide formyltransferase, EC 2.1.2.2
   10-Formyltetrahydrofolate + N1-(5-Phospho-D-ribosyl)glycinamide <=> N2-Formyl-N1-(5-phospho-D-ribosyl)glycinamide + H+ + 5,6,7,8-Tetrahydrofolate  (cytosol)
   Genes: k141_12_21 or k141_12_40

7. Phosphoribosylformylglycinamidine synthase, EC 6.3.5.3
   ATP + N2-Formyl-N1-(5-phospho-D-ribosyl)glycinamide + L-Glutamine + H2O => ADP + 2-(Formamido)-N1-(5-phospho-D-ribosyl)acetamidine + L-Glutamate + 2 H+ + Phosphate  (cytosol)
   Genes: k141_12_23

8. Phosphoribosylaminoimidazole synthase, EC 6.3.3.1
   ATP + 2-(Formamido)-N1-(5-phospho-D-ribosyl)acetamidine => ADP + 5-amino-1-(5-phospho-D-ribosyl)imidazole + H+ + Phosphate  (cytosol)
   Genes: k141_12_39 or k141_12_40

9. Phosphoribosylaminoimidazole carboxylase, EC 6.3.4.18
   5-amino-1-(5-phospho-D-ribosyl)imidazole + ATP + Bicarbonate => 5-phosphoribosyl-5-carboxyaminoimidazole + ADP + H+ + Phosphate  (cytosol)
   Genes: k141_12_46 or k141_12_47

10. Phosphoribosylaminoimidazole carboxylase (mutase rxn), EC 5.4.99.18
   5-amino-1-(5-phospho-D-ribosyl)imidazole-4-carboxylate <=> 5-phosphoribosyl-5-carboxyaminoimidazole  (cytosol)
   Genes: k141_12_47

11. Fumarate dependent DHORD, EC 1.3.98.1
   (S)-Dihydroorotate + Fumarate => Orotate + Succinate  (cytosol)
   Genes: k141_19_16

12. Orotate phosphoribosyltransferase, EC 2.4.2.10
   Orotidine 5'-phosphate + Diphosphate <=> Orotate + 5-Phospho-alpha-D-ribose 1-diphosphate  (cytosol)
   Genes: k141_52_16 or k141_62_8

13. Glutamine phosphoribosyldiphosphate amidotransferase, EC 2.4.2.14
   L-Glutamine + H2O + 5-Phospho-alpha-D-ribose 1-diphosphate => L-Glutamate + Diphosphate + 5-Phospho-beta-D-ribosylamine  (cytosol)
   Genes: k141_12_38

14. Phosphoribosylglycinamide synthase, EC 6.3.4.13
   ATP + Glycine + 5-Phospho-beta-D-ribosylamine <=> ADP + N1-(5-Phospho-D-ribosyl)glycinamide + H+ + Phosphate  (cytosol)
   Genes: k141_12_40

15. GAR transformylase-T, EC 2.1.2.-
   ATP + Formate + N1-(5-Phospho-D-ribosyl)glycinamide => ADP + N2-Formyl-N1-(5-phospho-D-ribosyl)glycinamide + H+ + Phosphate  (cytosol)
   Genes: k141_12_21

16. Aspartate carbamoyltransferase, EC 2.1.3.2
   L-Aspartate + Carbamoyl phosphate => N-Carbamoyl-L-aspartate + H+ + Phosphate  (cytosol)
   Genes: k141_31_56 or k141_52_10 or (k141_52_10 and k141_52_11)

17. Dihydroorotase, EC 3.5.2.3
   (S)-Dihydroorotate + H2O <=> N-Carbamoyl-L-aspartate + H+  (cytosol)
   Genes: k141_52_10 or k141_52_12

18. CTP synthase (glutamine), EC 6.3.4.2
   ATP + L-Glutamine + H2O + UTP => ADP + CTP + L-Glutamate + 2 H+ + Phosphate  (cytosol)
   Genes: k141_31_106

19. Dihydoorotic acid dehydrogenase (quinone8)
   (S)-Dihydroorotate + Ubiquinone-8 => Orotate + Ubiquinol-8  (cytosol)
   Genes: k141_19_16 or k141_52_15

20. Dihydroorotic acid (menaquinone-8)
   (S)-Dihydroorotate + Menaquinone 8 => Menaquinol 8 + Orotate  (cytosol)
   Genes: k141_19_16 or k141_52_15 or (k141_52_14 and k141_52_15)

21. Dihydoorotic acid dehydrogenase  irreversible, EC 1.3.99.11
   (S)-Dihydroorotate + O2 => Hydrogen peroxide + Orotate  (cytosol)
   Genes: k141_52_14 and k141_52_15

22. IMP dehydrogenase, EC 1.1.1.205
   H2O + IMP + NAD+ => H+ + NADH + Xanthosine 5'-phosphate  (cytosol)
   Genes: k141_25_22 or k141_26_22 or (k141_25_22 and k141_26_22)

23. GMP synthase, EC 6.3.5.2
   ATP + Ammonium + Xanthosine 5'-phosphate => AMP + GMP + 2 H+ + Diphosphate  (cytosol)
   Genes: k141_24_51 or k141_56_26

24. Guanylate kinase  GMPdATP, EC 2.7.4.8
   DATP + GMP <=> DADP + GDP  (cytosol)
   Genes: k141_31_54

25. GMP synthase, EC 6.3.5.2
   ATP + L-Glutamine + H2O + Xanthosine 5'-phosphate => AMP + L-Glutamate + GMP + 2 H+ + Diphosphate  (cytosol)
   Genes: k141_24_51 or k141_56_26

26. Orotidine-5'-phosphate decarboxylase, EC 4.1.1.23
   H+ + Orotidine 5'-phosphate => CO2 + UMP  (cytosol)
   Genes: k141_52_13 or k141_52_16

27. Phosphoribosylaminoimidazolesuccinocarboxamide synthase, EC 6.3.2.6
   5-amino-1-(5-phospho-D-ribosyl)imidazole-4-carboxylate + L-Aspartate + ATP => (S)-2-[5-Amino-1-(5-phospho-D-ribosyl)imidazole-4-carboxamido]succinate + ADP + H+ + Phosphate  (cytosol)
   Genes: k141_12_22

28. YUMP synthetase
   Alpha-D-Ribose 5-phosphate + Uracil <=> H2O + Pseudouridine 5 phosphate  (cytosol)
   Genes: k141_19_58 or k141_27_67 or k141_55_45 or (k141_27_67 and k141_31_2)

Genes: k141_58_77, k141_68_57, k141_39_78, k141_62_4, k141_12_46, k141_12_47, k141_31_56, k141_52_10, k141_52_11, k141_31_106, k141_19_16, k141_52_15, k141_52_14, k141_52_12, k141_12_21, k141_12_40, k141_31_54, k141_12_38, k141_24_51, k141_56_26, k141_25_22, k141_26_22, k141_52_13, k141_52_16, k141_62_8, k141_12_39, k141_12_22, k141_12_23, k141_19_58, k141_27_67, k141_55_45, k141_31_2

Subsystem: Purine and Pyrimidine Biosynthesis